modelSCE_PH20 (edkerk/pcSecYeastSpecies): Transport (part 16 of 40)
Organism: Saccharomyces cerevisiae S288C
9745 reactions and 290 genes.
The model file names no subsystems; reactions are grouped by the subsystem or pathway that their identifiers have in BiGG, VMH, KEGG or MetaCyc, so a group may be only a fragment of its pathway.

3895. YCR034W mature GLER COPI uncoating and fission Rer1p Ret2p Cop1p Sec27p Sec21p Bet1p
   YCR034W_mature_COPI_G1 [cytoplasm] => YCR034W_mature [endoplasmic reticulum]

3896. YCR037C_Post_translation_PSTA_sec_BIP_NEFS_complex
   23 H2O [cytoplasm] + 23 ATP [cytoplasm] + YCR037C_translocate_3 [cytoplasm] => 23 H+ [cytoplasm] + 23 phosphate [cytoplasm] + 23 ADP [cytoplasm] + YCR037C [endoplasmic reticulum]

3897. YCR037C_M9_Survaliancecplx formation of misfoled protein_Yos9p_Hrd1p_Hrd3p
   8 Ubiquitin_for_Transfer [cytoplasm] + YCR037C_M9_misf_G5 [endoplasmic reticulum] => 8 Ubiquitin [cytoplasm] + YCR037C_M9_misf_G6 [cytoplasm]

3898. YCR037C M9 ERAD sec Dsk2p Rad23p Png1p Uba1p complex
   YCR037C_M9_misf_G6 [cytoplasm] => 6 N-acetyl-alpha-D-glucosamine 1-phosphate [cytoplasm] + 21 D-mannose [endoplasmic reticulum] + YCR037C_misfolding [cytoplasm]

3899. YCR037C_M8_COPII_common_ERGLA_Sec12p_Sar1p_Sec23p_Sec24p_Erv29p COPII formation
   YCR037C_M8_COP_coated [endoplasmic reticulum] => YCR037C_M8_COP_coated [cytoplasm]

3900. YCR037C_M8_COPII_common_ERGLA_Ypt1p_Uso1p_bug1p_Bet3p_Bet5p_Trs20p_Trs23p_Trs31p_Trs33p COPII fusion
   H2O [cytoplasm] + GTP [cytoplasm] + YCR037C_M8_COP_coated [cytoplasm] => H+ [cytoplasm] + phosphate [cytoplasm] + GDP [cytoplasm] + YCR037C_M8 [Golgi]

3901. YCR037C M8 GNG G4 mature LDSV Arf1p Sec3p Sec5p Sec6p Sec8p Sec10p Sec15p Exo70p Exo84p Sec4p Chc1p Clc1p
   H2O [cytoplasm] + GTP [cytoplasm] + YCR037C_M8_GNG_G4_mature [Golgi] => H+ [cytoplasm] + phosphate [cytoplasm] + GDP [cytoplasm] + YCR037C_folding [cell envelope]

3902. r_1244_2_fwd_complex_formation
   YCR037C_folding [cell envelope] => r_1244_2_fwd_complex [cytoplasm]

3903. r_1244_2_rvs_complex_formation
   YCR037C_folding [cell envelope] => r_1244_2_rvs_complex [cytoplasm]

3904. r_3605_1_fwd_complex_formation
   YCR037C_folding [cell envelope] => r_3605_1_fwd_complex [cytoplasm]

3905. r_3605_1_rvs_complex_formation
   YCR037C_folding [cell envelope] => r_3605_1_rvs_complex [cytoplasm]

3906. YCR048W_Post_translation_PSTA_sec_BIP_NEFS_complex
   15 H2O [cytoplasm] + 15 ATP [cytoplasm] + YCR048W_translocate_3 [cytoplasm] => 15 H+ [cytoplasm] + 15 phosphate [cytoplasm] + 15 ADP [cytoplasm] + YCR048W [endoplasmic reticulum]

3907. YCR048W_ERADM_sec_Sbh1p_Sss1p_Ssh1p_Cdc48p_Ubx2p_Ufd1p_Npl4p_complex
   8 Ubiquitin_for_Transfer [cytoplasm] + YCR048W_misf_G5 [endoplasmic reticulum] => 8 Ubiquitin [cytoplasm] + YCR048W_misf_G6 [cytoplasm]

3908. YCR048W_COPII_common_ERGLA_Sec12p_Sar1p_Sec23p_Sec24p_Erv29p COPII formation
   YCR048W_COP_coated [endoplasmic reticulum] => YCR048W_COP_coated [cytoplasm]

3909. YCR048W_COPII_common_ERGLA_Ypt1p_Uso1p_bug1p_Bet3p_Bet5p_Trs20p_Trs23p_Trs31p_Trs33p COPII fusion
   H2O [cytoplasm] + GTP [cytoplasm] + YCR048W_COP_coated [cytoplasm] => H+ [cytoplasm] + phosphate [cytoplasm] + GDP [cytoplasm] + YCR048W [Golgi]

3910. YCR048W mature GLER COPI formation Arf1p Gea1p Gea2p Rer1p Erd2p Cop1p Sec26p Sec27p Sec21p Ret2p Sec28p Ret3p
   2 H2O [cytoplasm] + 2 GTP [cytoplasm] + YCR048W_mature [Golgi] => 2 H+ [cytoplasm] + 2 phosphate [cytoplasm] + 2 GDP [cytoplasm] + YCR048W_mature_COPI_G1 [cytoplasm]

3911. YCR048W mature GLER COPI uncoating and fission Rer1p Ret2p Cop1p Sec27p Sec21p Bet1p
   YCR048W_mature_COPI_G1 [cytoplasm] => YCR048W_mature [endoplasmic reticulum]

3912. YCR048W_mature_GLER3_final demand
   YCR048W_mature [endoplasmic reticulum] => YCR048W_folding [endoplasmic reticulum membrane]

3913. r_0126_fwd_complex_formation
   YCR048W_folding [endoplasmic reticulum membrane] => r_0126_fwd_complex [cytoplasm]

3914. r_0126_rvs_complex_formation
   YCR048W_folding [endoplasmic reticulum membrane] => r_0126_rvs_complex [cytoplasm]

3915. r_0127_1_fwd_complex_formation
   YCR048W_folding [endoplasmic reticulum membrane] => r_0127_1_fwd_complex [cytoplasm]

3916. r_0127_1_rvs_complex_formation
   YCR048W_folding [endoplasmic reticulum membrane] => r_0127_1_rvs_complex [cytoplasm]

3917. r_0128_fwd_complex_formation
   YCR048W_folding [endoplasmic reticulum membrane] => r_0128_fwd_complex [cytoplasm]

3918. r_0128_rvs_complex_formation
   YCR048W_folding [endoplasmic reticulum membrane] => r_0128_rvs_complex [cytoplasm]

3919. r_0129_fwd_complex_formation
   YCR048W_folding [endoplasmic reticulum membrane] => r_0129_fwd_complex [cytoplasm]

3920. r_0129_rvs_complex_formation
   YCR048W_folding [endoplasmic reticulum membrane] => r_0129_rvs_complex [cytoplasm]

3921. r_0130_fwd_complex_formation
   YCR048W_folding [endoplasmic reticulum membrane] => r_0130_fwd_complex [cytoplasm]

3922. r_0130_rvs_complex_formation
   YCR048W_folding [endoplasmic reticulum membrane] => r_0130_rvs_complex [cytoplasm]

3923. r_0131_fwd_complex_formation
   YCR048W_folding [endoplasmic reticulum membrane] => r_0131_fwd_complex [cytoplasm]

3924. r_0131_rvs_complex_formation
   YCR048W_folding [endoplasmic reticulum membrane] => r_0131_rvs_complex [cytoplasm]

3925. r_0132_1_fwd_complex_formation
   YCR048W_folding [endoplasmic reticulum membrane] => r_0132_1_fwd_complex [cytoplasm]

3926. r_0132_1_rvs_complex_formation
   YCR048W_folding [endoplasmic reticulum membrane] => r_0132_1_rvs_complex [cytoplasm]

3927. r_0133_fwd_complex_formation
   YCR048W_folding [endoplasmic reticulum membrane] => r_0133_fwd_complex [cytoplasm]

3928. r_0133_rvs_complex_formation
   YCR048W_folding [endoplasmic reticulum membrane] => r_0133_rvs_complex [cytoplasm]

3929. r_0134_fwd_complex_formation
   YCR048W_folding [endoplasmic reticulum membrane] => r_0134_fwd_complex [cytoplasm]

3930. r_0134_rvs_complex_formation
   YCR048W_folding [endoplasmic reticulum membrane] => r_0134_rvs_complex [cytoplasm]

3931. r_0135_fwd_complex_formation
   YCR048W_folding [endoplasmic reticulum membrane] => r_0135_fwd_complex [cytoplasm]

3932. r_0135_rvs_complex_formation
   YCR048W_folding [endoplasmic reticulum membrane] => r_0135_rvs_complex [cytoplasm]

3933. r_2368_1_complex_formation
   YCR048W_folding [endoplasmic reticulum membrane] => r_2368_1_complex [cytoplasm]

3934. r_2369_1_complex_formation
   YCR048W_folding [endoplasmic reticulum membrane] => r_2369_1_complex [cytoplasm]

3935. r_2370_1_complex_formation
   YCR048W_folding [endoplasmic reticulum membrane] => r_2370_1_complex [cytoplasm]

3936. r_2371_1_complex_formation
   YCR048W_folding [endoplasmic reticulum membrane] => r_2371_1_complex [cytoplasm]

3937. r_2372_1_complex_formation
   YCR048W_folding [endoplasmic reticulum membrane] => r_2372_1_complex [cytoplasm]

3938. r_2373_1_complex_formation
   YCR048W_folding [endoplasmic reticulum membrane] => r_2373_1_complex [cytoplasm]

3939. r_2374_1_complex_formation
   YCR048W_folding [endoplasmic reticulum membrane] => r_2374_1_complex [cytoplasm]

3940. r_2375_1_complex_formation
   YCR048W_folding [endoplasmic reticulum membrane] => r_2375_1_complex [cytoplasm]

3941. r_2376_1_complex_formation
   YCR048W_folding [endoplasmic reticulum membrane] => r_2376_1_complex [cytoplasm]

3942. r_2377_1_complex_formation
   YCR048W_folding [endoplasmic reticulum membrane] => r_2377_1_complex [cytoplasm]

3943. r_2378_1_complex_formation
   YCR048W_folding [endoplasmic reticulum membrane] => r_2378_1_complex [cytoplasm]

3944. r_2379_1_complex_formation
   YCR048W_folding [endoplasmic reticulum membrane] => r_2379_1_complex [cytoplasm]

3945. r_2380_1_complex_formation
   YCR048W_folding [endoplasmic reticulum membrane] => r_2380_1_complex [cytoplasm]

3946. r_2381_1_complex_formation
   YCR048W_folding [endoplasmic reticulum membrane] => r_2381_1_complex [cytoplasm]

3947. r_2382_1_complex_formation
   YCR048W_folding [endoplasmic reticulum membrane] => r_2382_1_complex [cytoplasm]

3948. r_2383_1_complex_formation
   YCR048W_folding [endoplasmic reticulum membrane] => r_2383_1_complex [cytoplasm]

3949. r_2384_1_complex_formation
   YCR048W_folding [endoplasmic reticulum membrane] => r_2384_1_complex [cytoplasm]

3950. r_2385_1_complex_formation
   YCR048W_folding [endoplasmic reticulum membrane] => r_2385_1_complex [cytoplasm]

3951. r_2386_1_complex_formation
   YCR048W_folding [endoplasmic reticulum membrane] => r_2386_1_complex [cytoplasm]

3952. r_2387_1_complex_formation
   YCR048W_folding [endoplasmic reticulum membrane] => r_2387_1_complex [cytoplasm]

3953. r_2388_1_complex_formation
   YCR048W_folding [endoplasmic reticulum membrane] => r_2388_1_complex [cytoplasm]

3954. r_2389_1_complex_formation
   YCR048W_folding [endoplasmic reticulum membrane] => r_2389_1_complex [cytoplasm]

3955. r_2390_1_complex_formation
   YCR048W_folding [endoplasmic reticulum membrane] => r_2390_1_complex [cytoplasm]

3956. r_2391_1_complex_formation
   YCR048W_folding [endoplasmic reticulum membrane] => r_2391_1_complex [cytoplasm]

3957. r_2392_1_complex_formation
   YCR048W_folding [endoplasmic reticulum membrane] => r_2392_1_complex [cytoplasm]

3958. r_2393_1_complex_formation
   YCR048W_folding [endoplasmic reticulum membrane] => r_2393_1_complex [cytoplasm]

3959. r_2394_1_complex_formation
   YCR048W_folding [endoplasmic reticulum membrane] => r_2394_1_complex [cytoplasm]

3960. r_2395_1_complex_formation
   YCR048W_folding [endoplasmic reticulum membrane] => r_2395_1_complex [cytoplasm]

3961. r_2396_1_complex_formation
   YCR048W_folding [endoplasmic reticulum membrane] => r_2396_1_complex [cytoplasm]

3962. r_2397_1_complex_formation
   YCR048W_folding [endoplasmic reticulum membrane] => r_2397_1_complex [cytoplasm]

3963. Importing YCR053W into n
   YCR053W_peptide [cytoplasm] => YCR053W_peptide [nucleus]

3964. export YCR053W subunit from n
   YCR053W_subunit [nucleus] => YCR053W_subunit [cytoplasm]

3965. YCR068W Signal peptidase
   H2O [cytoplasm] + YCR068W_translocate_3 [cytoplasm] => YCR068W [endoplasmic reticulum] + YCR068W_sp [endoplasmic reticulum]

3966. YCR068W_export sp to cytosol
   YCR068W_sp [endoplasmic reticulum] => YCR068W_sp [cytoplasm]

3967. YCR068W M9 ERADM sec Sbh1p Sss1p Ssh1p Cdc48p Ubx2p Ufd1p Npl4p complex
   8 Ubiquitin_for_Transfer [cytoplasm] + YCR068W_M9_misf_G5 [endoplasmic reticulum] => 8 Ubiquitin [cytoplasm] + YCR068W_M9_misf_G6 [cytoplasm]

3968. YCR068W M9 ERAD sec Dsk2p Rad23p Png1p Uba1p complex
   YCR068W_M9_misf_G6 [cytoplasm] => 6 N-acetyl-alpha-D-glucosamine 1-phosphate [cytoplasm] + 21 D-mannose [endoplasmic reticulum] + YCR068W_misfolding [cytoplasm]

3969. YCR068W_M8_COPII_common_ERGLA_Sec12p_Sar1p_Sec23p_Sec24p_Erv29p COPII formation
   YCR068W_M8_COP_coated [endoplasmic reticulum] => YCR068W_M8_COP_coated [cytoplasm]

3970. YCR068W_M8_COPII_common_ERGLA_Ypt1p_Uso1p_bug1p_Bet3p_Bet5p_Trs20p_Trs23p_Trs31p_Trs33p COPII fusion
   H2O [cytoplasm] + GTP [cytoplasm] + YCR068W_M8_COP_coated [cytoplasm] => H+ [cytoplasm] + phosphate [cytoplasm] + GDP [cytoplasm] + YCR068W_M8 [Golgi]

3971. YCR068W M8 GNG G4 mature GLER COPI formation Arf1p Gea1p Gea2p Rer1p Erd2p Cop1p Sec26p Sec27p Sec21p Ret2p Sec28p Ret3p
   2 H2O [cytoplasm] + 2 GTP [cytoplasm] + YCR068W_M8_GNG_G4_mature [Golgi] => 2 H+ [cytoplasm] + 2 phosphate [cytoplasm] + 2 GDP [cytoplasm] + YCR068W_M8_GNG_G4_mature_COPI_G1 [cytoplasm]

3972. YCR068W M8 GNG G4 mature GLER COPI uncoating and fission Rer1p Ret2p Cop1p Sec27p Sec21p Bet1p
   YCR068W_M8_GNG_G4_mature_COPI_G1 [cytoplasm] => YCR068W_mature [endoplasmic reticulum]

3973. YCR068W_M8_GNG_G4_mature_GLER3_final demand
   YCR068W_mature [endoplasmic reticulum] => YCR068W_folding [endoplasmic reticulum membrane]

3974. r_3264_5_complex_formation
   YCR068W_folding [endoplasmic reticulum membrane] => r_3264_5_complex [cytoplasm]

3975. r_3297_1_complex_formation
   YCR068W_folding [endoplasmic reticulum membrane] => r_3297_1_complex [cytoplasm]

3976. YCR075C_Post_translation_PSTA_sec_BIP_NEFS_complex
   7 H2O [cytoplasm] + 7 ATP [cytoplasm] + YCR075C_translocate_3 [cytoplasm] => 7 H+ [cytoplasm] + 7 phosphate [cytoplasm] + 7 ADP [cytoplasm] + YCR075C [endoplasmic reticulum]

3977. YCR075C M9 ERADM sec Sbh1p Sss1p Ssh1p Cdc48p Ubx2p Ufd1p Npl4p complex
   8 Ubiquitin_for_Transfer [cytoplasm] + YCR075C_M9_misf_G5 [endoplasmic reticulum] => 8 Ubiquitin [cytoplasm] + YCR075C_M9_misf_G6 [cytoplasm]

3978. YCR075C M9 ERAD sec Dsk2p Rad23p Png1p Uba1p complex
   YCR075C_M9_misf_G6 [cytoplasm] => 2 N-acetyl-alpha-D-glucosamine 1-phosphate [cytoplasm] + 7 D-mannose [endoplasmic reticulum] + YCR075C_misfolding [cytoplasm]

3979. YCR075C_M8_COPII_common_ERGLA_Sec12p_Sar1p_Sec23p_Sec24p_Erv29p COPII formation
   YCR075C_M8_COP_coated [endoplasmic reticulum] => YCR075C_M8_COP_coated [cytoplasm]

3980. YCR075C_M8_COPII_common_ERGLA_Ypt1p_Uso1p_bug1p_Bet3p_Bet5p_Trs20p_Trs23p_Trs31p_Trs33p COPII fusion
   H2O [cytoplasm] + GTP [cytoplasm] + YCR075C_M8_COP_coated [cytoplasm] => H+ [cytoplasm] + phosphate [cytoplasm] + GDP [cytoplasm] + YCR075C_M8 [Golgi]

3981. YCR075C M8 GNG G4 mature GLER COPI formation Arf1p Gea1p Gea2p Rer1p Erd2p Cop1p Sec26p Sec27p Sec21p Ret2p Sec28p Ret3p
   2 H2O [cytoplasm] + 2 GTP [cytoplasm] + YCR075C_M8_GNG_G4_mature [Golgi] => 2 H+ [cytoplasm] + 2 phosphate [cytoplasm] + 2 GDP [cytoplasm] + YCR075C_M8_GNG_G4_mature_COPI_G1 [cytoplasm]

3982. YCR075C M8 GNG G4 mature GLER COPI uncoating and fission Rer1p Ret2p Cop1p Sec27p Sec21p Bet1p
   YCR075C_M8_GNG_G4_mature_COPI_G1 [cytoplasm] => YCR075C_mature [endoplasmic reticulum]

3983. YCR075C_M8_GNG_G4_mature_GLER3_final demand
   YCR075C_mature [endoplasmic reticulum] => YCR075C_folding [endoplasmic reticulum membrane]

3984. r_1193_complex_formation
   YCR075C_folding [endoplasmic reticulum membrane] => r_1193_complex [cytoplasm]

3985. YCR083W_Post_translation_PSTA_sec_BIP_NEFS_complex
   3 H2O [cytoplasm] + 3 ATP [cytoplasm] + YCR083W_translocate_3 [cytoplasm] => 3 H+ [cytoplasm] + 3 phosphate [cytoplasm] + 3 ADP [cytoplasm] + YCR083W [endoplasmic reticulum]

3986. YCR083W_DSB_Survaliancecplx formation of misfoled protein_Yos9p_Hrd1p_Hrd3p
   8 Ubiquitin_for_Transfer [cytoplasm] + YCR083W_DSB_misf_G5 [endoplasmic reticulum] => 8 Ubiquitin [cytoplasm] + YCR083W_DSB_misf_G6 [cytoplasm]

3987. YCR083W_DSB_COPII_common_ERGLA_Sec12p_Sar1p_Sec23p_Sec24p_Erv29p COPII formation
   YCR083W_DSB_COP_coated [endoplasmic reticulum] => YCR083W_DSB_COP_coated [cytoplasm]

3988. YCR083W_DSB_COPII_common_ERGLA_Ypt1p_Uso1p_bug1p_Bet3p_Bet5p_Trs20p_Trs23p_Trs31p_Trs33p COPII fusion
   H2O [cytoplasm] + GTP [cytoplasm] + YCR083W_DSB_COP_coated [cytoplasm] => H+ [cytoplasm] + phosphate [cytoplasm] + GDP [cytoplasm] + YCR083W_DSB [Golgi]

3989. YCR083W DSB mature transportFromGolgiToOthercompartment
   YCR083W_DSB_mature [Golgi] => YCR083W_folding [mitochondrion]

3990. r_0551_complex_formation
   YBL064C_folding [mitochondrion] + 2 YCR083W_folding [mitochondrion] => r_0551_complex [cytoplasm]

3991. r_1039_1_complex_formation
   2 YCR083W_folding [mitochondrion] + 2 YHR106W_folding [mitochondrion] => r_1039_1_complex [cytoplasm]

3992. r_1039_2_complex_formation
   2 YPL091W_folding [cytoplasm] + 2 YCR083W_folding [mitochondrion] => r_1039_2_complex [cytoplasm]

3993. YCR098C_Post_translation_PSTA_sec_BIP_NEFS_complex
   13 H2O [cytoplasm] + 13 ATP [cytoplasm] + YCR098C_translocate_3 [cytoplasm] => 13 H+ [cytoplasm] + 13 phosphate [cytoplasm] + 13 ADP [cytoplasm] + YCR098C [endoplasmic reticulum]

3994. YCR098C_M9_Survaliancecplx formation of misfoled protein_Yos9p_Hrd1p_Hrd3p
   8 Ubiquitin_for_Transfer [cytoplasm] + YCR098C_M9_misf_G5 [endoplasmic reticulum] => 8 Ubiquitin [cytoplasm] + YCR098C_M9_misf_G6 [cytoplasm]

3995. YCR098C M9 ERAD sec Dsk2p Rad23p Png1p Uba1p complex
   YCR098C_M9_misf_G6 [cytoplasm] => 2 N-acetyl-alpha-D-glucosamine 1-phosphate [cytoplasm] + 7 D-mannose [endoplasmic reticulum] + YCR098C_misfolding [cytoplasm]

3996. YCR098C_M8_COPII_common_ERGLA_Sec12p_Sar1p_Sec23p_Sec24p_Erv29p COPII formation
   YCR098C_M8_COP_coated [endoplasmic reticulum] => YCR098C_M8_COP_coated [cytoplasm]

3997. YCR098C_M8_COPII_common_ERGLA_Ypt1p_Uso1p_bug1p_Bet3p_Bet5p_Trs20p_Trs23p_Trs31p_Trs33p COPII fusion
   H2O [cytoplasm] + GTP [cytoplasm] + YCR098C_M8_COP_coated [cytoplasm] => H+ [cytoplasm] + phosphate [cytoplasm] + GDP [cytoplasm] + YCR098C_M8 [Golgi]

3998. YCR098C M8 GNG G4 mature LDSV Arf1p Sec3p Sec5p Sec6p Sec8p Sec10p Sec15p Exo70p Exo84p Sec4p Chc1p Clc1p
   H2O [cytoplasm] + GTP [cytoplasm] + YCR098C_M8_GNG_G4_mature [Golgi] => H+ [cytoplasm] + phosphate [cytoplasm] + GDP [cytoplasm] + YCR098C_folding [cell envelope]

3999. r_1169_fwd_complex_formation
   YCR098C_folding [cell envelope] => r_1169_fwd_complex [cytoplasm]

4000. r_1169_rvs_complex_formation
   YCR098C_folding [cell envelope] => r_1169_rvs_complex [cytoplasm]

4001. r_1170_fwd_complex_formation
   YCR098C_folding [cell envelope] => r_1170_fwd_complex [cytoplasm]

4002. r_1170_rvs_complex_formation
   YCR098C_folding [cell envelope] => r_1170_rvs_complex [cytoplasm]

4003. r_3606_fwd_complex_formation
   YCR098C_folding [cell envelope] => r_3606_fwd_complex [cytoplasm]

4004. r_3606_rvs_complex_formation
   YCR098C_folding [cell envelope] => r_3606_rvs_complex [cytoplasm]

4005. r_3607_fwd_complex_formation
   YCR098C_folding [cell envelope] => r_3607_fwd_complex [cytoplasm]

4006. r_3607_rvs_complex_formation
   YCR098C_folding [cell envelope] => r_3607_rvs_complex [cytoplasm]

4007. Importing YDL004W into m
   YDL004W_peptide [cytoplasm] => YDL004W_peptide [mitochondrion]

4008. export YDL004W subunit from m
   YDL004W_subunit [mitochondrion] => YDL004W_subunit [cytoplasm]

4009. YDL015C_Post_translation_PSTA_sec_BIP_NEFS_complex
   8 H2O [cytoplasm] + 8 ATP [cytoplasm] + YDL015C_translocate_3 [cytoplasm] => 8 H+ [cytoplasm] + 8 phosphate [cytoplasm] + 8 ADP [cytoplasm] + YDL015C [endoplasmic reticulum]

4010. YDL015C_ERADM_sec_Sbh1p_Sss1p_Ssh1p_Cdc48p_Ubx2p_Ufd1p_Npl4p_complex
   8 Ubiquitin_for_Transfer [cytoplasm] + YDL015C_misf_G5 [endoplasmic reticulum] => 8 Ubiquitin [cytoplasm] + YDL015C_misf_G6 [cytoplasm]

4011. YDL015C_COPII_common_ERGLA_Sec12p_Sar1p_Sec23p_Sec24p_Erv29p COPII formation
   YDL015C_COP_coated [endoplasmic reticulum] => YDL015C_COP_coated [cytoplasm]

4012. YDL015C_COPII_common_ERGLA_Ypt1p_Uso1p_bug1p_Bet3p_Bet5p_Trs20p_Trs23p_Trs31p_Trs33p COPII fusion
   H2O [cytoplasm] + GTP [cytoplasm] + YDL015C_COP_coated [cytoplasm] => H+ [cytoplasm] + phosphate [cytoplasm] + GDP [cytoplasm] + YDL015C [Golgi]

4013. YDL015C mature GLER COPI formation Arf1p Gea1p Gea2p Rer1p Erd2p Cop1p Sec26p Sec27p Sec21p Ret2p Sec28p Ret3p
   2 H2O [cytoplasm] + 2 GTP [cytoplasm] + YDL015C_mature [Golgi] => 2 H+ [cytoplasm] + 2 phosphate [cytoplasm] + 2 GDP [cytoplasm] + YDL015C_mature_COPI_G1 [cytoplasm]

4014. YDL015C mature GLER COPI uncoating and fission Rer1p Ret2p Cop1p Sec27p Sec21p Bet1p
   YDL015C_mature_COPI_G1 [cytoplasm] => YDL015C_mature [endoplasmic reticulum]

4015. YDL015C_mature_GLER3_final demand
   YDL015C_mature [endoplasmic reticulum] => YDL015C_folding [endoplasmic reticulum membrane]

4016. r_2175_complex_formation
   YDL015C_folding [endoplasmic reticulum membrane] => r_2175_complex [cytoplasm]

4017. r_2176_complex_formation
   YDL015C_folding [endoplasmic reticulum membrane] => r_2176_complex [cytoplasm]

4018. r_2177_complex_formation
   YDL015C_folding [endoplasmic reticulum membrane] => r_2177_complex [cytoplasm]

4019. r_2178_complex_formation
   YDL015C_folding [endoplasmic reticulum membrane] => r_2178_complex [cytoplasm]

4020. r_2179_complex_formation
   YDL015C_folding [endoplasmic reticulum membrane] => r_2179_complex [cytoplasm]

4021. r_2180_complex_formation
   YDL015C_folding [endoplasmic reticulum membrane] => r_2180_complex [cytoplasm]

4022. r_2181_complex_formation
   YDL015C_folding [endoplasmic reticulum membrane] => r_2181_complex [cytoplasm]

4023. YDL024C Signal peptidase
   H2O [cytoplasm] + YDL024C_translocate_3 [cytoplasm] => YDL024C [endoplasmic reticulum] + YDL024C_sp [endoplasmic reticulum]

4024. YDL024C_export sp to cytosol
   YDL024C_sp [endoplasmic reticulum] => YDL024C_sp [cytoplasm]

4025. YDL024C_M9_Survaliancecplx formation of misfoled protein_Yos9p_Hrd1p_Hrd3p
   8 Ubiquitin_for_Transfer [cytoplasm] + YDL024C_M9_misf_G5 [endoplasmic reticulum] => 8 Ubiquitin [cytoplasm] + YDL024C_M9_misf_G6 [cytoplasm]

4026. YDL024C M9 ERAD sec Dsk2p Rad23p Png1p Uba1p complex
   YDL024C_M9_misf_G6 [cytoplasm] => 22 N-acetyl-alpha-D-glucosamine 1-phosphate [cytoplasm] + 77 D-mannose [endoplasmic reticulum] + YDL024C_misfolding [cytoplasm]

4027. YDL024C_M8_COPII_common_ERGLA_Sec12p_Sar1p_Sec23p_Sec24p_Erv29p COPII formation
   YDL024C_M8_COP_coated [endoplasmic reticulum] => YDL024C_M8_COP_coated [cytoplasm]

4028. YDL024C_M8_COPII_common_ERGLA_Ypt1p_Uso1p_bug1p_Bet3p_Bet5p_Trs20p_Trs23p_Trs31p_Trs33p COPII fusion
   H2O [cytoplasm] + GTP [cytoplasm] + YDL024C_M8_COP_coated [cytoplasm] => H+ [cytoplasm] + phosphate [cytoplasm] + GDP [cytoplasm] + YDL024C_M8 [Golgi]

4029. YDL024C M8 GNG G4 mature CPYI Gga1p Gga2p Arf1p Apl4p Apl2p Apm1p Aps1p Chc1p Clc1p Pep12p Vps45p Vps5p Swa2p
   4 H2O [cytoplasm] + 4 GTP [cytoplasm] + YDL024C_M8_GNG_G4_mature [Golgi] => 4 H+ [cytoplasm] + 4 phosphate [cytoplasm] + 4 GDP [cytoplasm] + YDL024C_M8_GNG_G4_mature_CPY_G1 [vacuole]

4030. YDL024C M8 GNG G4 mature CPYII Vps4p Vps27p Apl6p Aps3p Apm3p Apl5p Vam3p
   H2O [cytoplasm] + ATP [cytoplasm] + YDL024C_M8_GNG_G4_mature_CPY_G1 [vacuole] => H+ [cytoplasm] + phosphate [cytoplasm] + ADP [cytoplasm] + YDL024C_folding [vacuole]

4031. r_2064_complex_formation
   YDL024C_folding [vacuole] => r_2064_complex [cytoplasm]

4032. r_4216_fwd_complex_formation
   YDL024C_folding [vacuole] => r_4216_fwd_complex [cytoplasm]

4033. r_4216_rvs_complex_formation
   YDL024C_folding [vacuole] => r_4216_rvs_complex [cytoplasm]

4034. Importing YDL042C into n
   YDL042C_peptide [cytoplasm] => YDL042C_peptide [nucleus]

4035. export YDL042C subunit from n
   YDL042C_subunit [nucleus] => YDL042C_subunit [cytoplasm]

4036. YDL052C Signal peptidase
   H2O [cytoplasm] + YDL052C_translocate_3 [cytoplasm] => YDL052C [endoplasmic reticulum] + YDL052C_sp [endoplasmic reticulum]

4037. YDL052C_export sp to cytosol
   YDL052C_sp [endoplasmic reticulum] => YDL052C_sp [cytoplasm]

4038. YDL052C_ERADM_sec_Sbh1p_Sss1p_Ssh1p_Cdc48p_Ubx2p_Ufd1p_Npl4p_complex
   8 Ubiquitin_for_Transfer [cytoplasm] + YDL052C_misf_G5 [endoplasmic reticulum] => 8 Ubiquitin [cytoplasm] + YDL052C_misf_G6 [cytoplasm]

4039. YDL052C_COPII_common_ERGLA_Sec12p_Sar1p_Sec23p_Sec24p_Erv29p COPII formation
   YDL052C_COP_coated [endoplasmic reticulum] => YDL052C_COP_coated [cytoplasm]

4040. YDL052C_COPII_common_ERGLA_Ypt1p_Uso1p_bug1p_Bet3p_Bet5p_Trs20p_Trs23p_Trs31p_Trs33p COPII fusion
   H2O [cytoplasm] + GTP [cytoplasm] + YDL052C_COP_coated [cytoplasm] => H+ [cytoplasm] + phosphate [cytoplasm] + GDP [cytoplasm] + YDL052C [Golgi]

4041. YDL052C mature GLER COPI formation Arf1p Gea1p Gea2p Rer1p Erd2p Cop1p Sec26p Sec27p Sec21p Ret2p Sec28p Ret3p
   2 H2O [cytoplasm] + 2 GTP [cytoplasm] + YDL052C_mature [Golgi] => 2 H+ [cytoplasm] + 2 phosphate [cytoplasm] + 2 GDP [cytoplasm] + YDL052C_mature_COPI_G1 [cytoplasm]

4042. YDL052C mature GLER COPI uncoating and fission Rer1p Ret2p Cop1p Sec27p Sec21p Bet1p
   YDL052C_mature_COPI_G1 [cytoplasm] => YDL052C_mature [endoplasmic reticulum]

4043. Importing YDL066W into m
   YDL066W_peptide [cytoplasm] => YDL066W_peptide [mitochondrion]

4044. export YDL066W subunit from m
   YDL066W_subunit [mitochondrion] => YDL066W_subunit [cytoplasm]

4045. Importing YDL067C into m
   YDL067C_peptide [cytoplasm] => YDL067C_peptide [mitochondrion]

4046. export YDL067C subunit from m
   YDL067C_subunit [mitochondrion] => YDL067C_subunit [cytoplasm]

4047. Importing YDL078C into p
   YDL078C_peptide [cytoplasm] => YDL078C_peptide [peroxisome]

4048. export YDL078C subunit from p
   YDL078C_subunit [peroxisome] => YDL078C_subunit [cytoplasm]

4049. Importing YDL080C into n
   YDL080C_peptide [cytoplasm] => YDL080C_peptide [nucleus]

4050. export YDL080C subunit from n
   YDL080C_subunit [nucleus] => YDL080C_subunit [cytoplasm]

4051. Importing YDL085W into m
   YDL085W_peptide [cytoplasm] => YDL085W_peptide [mitochondrion]

4052. export YDL085W subunit from m
   YDL085W_subunit [mitochondrion] => YDL085W_subunit [cytoplasm]

4053. YDL093W_Post_translation_PSTA_sec_BIP_NEFS_complex
   19 H2O [cytoplasm] + 19 ATP [cytoplasm] + YDL093W_translocate_3 [cytoplasm] => 19 H+ [cytoplasm] + 19 phosphate [cytoplasm] + 19 ADP [cytoplasm] + YDL093W [endoplasmic reticulum]

4054. YDL093W M9 ERADM sec Sbh1p Sss1p Ssh1p Cdc48p Ubx2p Ufd1p Npl4p complex
   8 Ubiquitin_for_Transfer [cytoplasm] + YDL093W_M9_misf_G5 [endoplasmic reticulum] => 8 Ubiquitin [cytoplasm] + YDL093W_M9_misf_G6 [cytoplasm]

4055. YDL093W M9 ERAD sec Dsk2p Rad23p Png1p Uba1p complex
   YDL093W_M9_misf_G6 [cytoplasm] => 8 N-acetyl-alpha-D-glucosamine 1-phosphate [cytoplasm] + 28 D-mannose [endoplasmic reticulum] + YDL093W_misfolding [cytoplasm]

4056. YDL093W_M8_COPII_common_ERGLA_Sec12p_Sar1p_Sec23p_Sec24p_Erv29p COPII formation
   YDL093W_M8_COP_coated [endoplasmic reticulum] => YDL093W_M8_COP_coated [cytoplasm]

4057. YDL093W_M8_COPII_common_ERGLA_Ypt1p_Uso1p_bug1p_Bet3p_Bet5p_Trs20p_Trs23p_Trs31p_Trs33p COPII fusion
   H2O [cytoplasm] + GTP [cytoplasm] + YDL093W_M8_COP_coated [cytoplasm] => H+ [cytoplasm] + phosphate [cytoplasm] + GDP [cytoplasm] + YDL093W_M8 [Golgi]

4058. YDL093W M8 GNG G4 mature GLER COPI formation Arf1p Gea1p Gea2p Rer1p Erd2p Cop1p Sec26p Sec27p Sec21p Ret2p Sec28p Ret3p
   2 H2O [cytoplasm] + 2 GTP [cytoplasm] + YDL093W_M8_GNG_G4_mature [Golgi] => 2 H+ [cytoplasm] + 2 phosphate [cytoplasm] + 2 GDP [cytoplasm] + YDL093W_M8_GNG_G4_mature_COPI_G1 [cytoplasm]

4059. YDL093W M8 GNG G4 mature GLER COPI uncoating and fission Rer1p Ret2p Cop1p Sec27p Sec21p Bet1p
   YDL093W_M8_GNG_G4_mature_COPI_G1 [cytoplasm] => YDL093W_mature [endoplasmic reticulum]

4060. YDL093W_M8_GNG_G4_mature_GLER3_final demand
   YDL093W_mature [endoplasmic reticulum] => YDL093W_folding [endoplasmic reticulum membrane]

4061. r_0362_2_complex_formation
   YDL093W_folding [endoplasmic reticulum membrane] => r_0362_2_complex [cytoplasm]

4062. YDL095W_Post_translation_PSTA_sec_BIP_NEFS_complex
   20 H2O [cytoplasm] + 20 ATP [cytoplasm] + YDL095W_translocate_3 [cytoplasm] => 20 H+ [cytoplasm] + 20 phosphate [cytoplasm] + 20 ADP [cytoplasm] + YDL095W [endoplasmic reticulum]

4063. YDL095W M9 ERADM sec Sbh1p Sss1p Ssh1p Cdc48p Ubx2p Ufd1p Npl4p complex
   8 Ubiquitin_for_Transfer [cytoplasm] + YDL095W_M9_misf_G5 [endoplasmic reticulum] => 8 Ubiquitin [cytoplasm] + YDL095W_M9_misf_G6 [cytoplasm]

4064. YDL095W M9 ERAD sec Dsk2p Rad23p Png1p Uba1p complex
   YDL095W_M9_misf_G6 [cytoplasm] => 6 N-acetyl-alpha-D-glucosamine 1-phosphate [cytoplasm] + 21 D-mannose [endoplasmic reticulum] + YDL095W_misfolding [cytoplasm]

4065. YDL095W_M8_COPII_common_ERGLA_Sec12p_Sar1p_Sec23p_Sec24p_Erv29p COPII formation
   YDL095W_M8_COP_coated [endoplasmic reticulum] => YDL095W_M8_COP_coated [cytoplasm]

4066. YDL095W_M8_COPII_common_ERGLA_Ypt1p_Uso1p_bug1p_Bet3p_Bet5p_Trs20p_Trs23p_Trs31p_Trs33p COPII fusion
   H2O [cytoplasm] + GTP [cytoplasm] + YDL095W_M8_COP_coated [cytoplasm] => H+ [cytoplasm] + phosphate [cytoplasm] + GDP [cytoplasm] + YDL095W_M8 [Golgi]

4067. YDL095W M8 GNG G4 mature GLER COPI formation Arf1p Gea1p Gea2p Rer1p Erd2p Cop1p Sec26p Sec27p Sec21p Ret2p Sec28p Ret3p
   2 H2O [cytoplasm] + 2 GTP [cytoplasm] + YDL095W_M8_GNG_G4_mature [Golgi] => 2 H+ [cytoplasm] + 2 phosphate [cytoplasm] + 2 GDP [cytoplasm] + YDL095W_M8_GNG_G4_mature_COPI_G1 [cytoplasm]

4068. YDL095W M8 GNG G4 mature GLER COPI uncoating and fission Rer1p Ret2p Cop1p Sec27p Sec21p Bet1p
   YDL095W_M8_GNG_G4_mature_COPI_G1 [cytoplasm] => YDL095W_mature [endoplasmic reticulum]

4069. YDL095W_M8_GNG_G4_mature_GLER3_final demand
   YDL095W_mature [endoplasmic reticulum] => YDL095W_folding [endoplasmic reticulum membrane]

4070. Importing YDL120W into m
   YDL120W_peptide [cytoplasm] => YDL120W_peptide [mitochondrion]

4071. export YDL120W subunit from m
   YDL120W_subunit [mitochondrion] => YDL120W_subunit [cytoplasm]

4072. Importing YDL131W into m
   YDL131W_peptide [cytoplasm] => YDL131W_peptide [mitochondrion]

4073. export YDL131W subunit from m
   YDL131W_subunit [mitochondrion] => YDL131W_subunit [cytoplasm]

4074. Importing YDL142C into m
   YDL142C_peptide [cytoplasm] => YDL142C_peptide [mitochondrion]

4075. export YDL142C subunit from m
   YDL142C_subunit [mitochondrion] => YDL142C_subunit [cytoplasm]

4076. Importing YDL171C into m
   YDL171C_peptide [cytoplasm] => YDL171C_peptide [mitochondrion]

4077. export YDL171C subunit from m
   YDL171C_subunit [mitochondrion] => YDL171C_subunit [cytoplasm]

4078. Importing YDL174C into m
   YDL174C_peptide [cytoplasm] => YDL174C_peptide [mitochondrion]

4079. export YDL174C subunit from m
   YDL174C_subunit [mitochondrion] => YDL174C_subunit [cytoplasm]

4080. Importing YDL178W into m
   YDL178W_peptide [cytoplasm] => YDL178W_peptide [mitochondrion]

4081. export YDL178W subunit from m
   YDL178W_subunit [mitochondrion] => YDL178W_subunit [cytoplasm]

4082. Importing YDL198C into m
   YDL198C_peptide [cytoplasm] => YDL198C_peptide [mitochondrion]

4083. export YDL198C subunit from m
   YDL198C_subunit [mitochondrion] => YDL198C_subunit [cytoplasm]

4084. Importing YDL205C into n
   YDL205C_peptide [cytoplasm] => YDL205C_peptide [nucleus]

4085. export YDL205C subunit from n
   YDL205C_subunit [nucleus] => YDL205C_subunit [cytoplasm]

4086. YDL210W_Post_translation_PSTA_sec_BIP_NEFS_complex
   14 H2O [cytoplasm] + 14 ATP [cytoplasm] + YDL210W_translocate_3 [cytoplasm] => 14 H+ [cytoplasm] + 14 phosphate [cytoplasm] + 14 ADP [cytoplasm] + YDL210W [endoplasmic reticulum]

4087. YDL210W_Survaliancecplx formation of misfoled protein_Yos9p_Hrd1p_Hrd3p
   8 Ubiquitin_for_Transfer [cytoplasm] + YDL210W_misf_G5 [endoplasmic reticulum] => 8 Ubiquitin [cytoplasm] + YDL210W_misf_G6 [cytoplasm]

4088. YDL210W_COPII_common_ERGLA_Sec12p_Sar1p_Sec23p_Sec24p_Erv29p COPII formation
   YDL210W_COP_coated [endoplasmic reticulum] => YDL210W_COP_coated [cytoplasm]

4089. YDL210W_COPII_common_ERGLA_Ypt1p_Uso1p_bug1p_Bet3p_Bet5p_Trs20p_Trs23p_Trs31p_Trs33p COPII fusion
   H2O [cytoplasm] + GTP [cytoplasm] + YDL210W_COP_coated [cytoplasm] => H+ [cytoplasm] + phosphate [cytoplasm] + GDP [cytoplasm] + YDL210W [Golgi]

4090. YDL210W_mature_Direct vacuol transit pathway_Apl6p_Aps3p_Apm3p_Apl5p_Vam3p_Clc1p_Chc1p_Arf1p_Swa2p_Vps1p
   4 H2O [cytoplasm] + 4 GTP [cytoplasm] + YDL210W_mature [Golgi] => 4 H+ [cytoplasm] + 4 phosphate [cytoplasm] + 4 GDP [cytoplasm] + YDL210W_folding [vacuolar membrane]

4091. r_1101_1_complex_formation
   YDL210W_folding [vacuolar membrane] => r_1101_1_complex [cytoplasm]

4092. r_1102_complex_formation
   YDL210W_folding [vacuolar membrane] => r_1102_complex [cytoplasm]

4093. Importing YDL215C into m
   YDL215C_peptide [cytoplasm] => YDL215C_peptide [mitochondrion]

4094. export YDL215C subunit from m
   YDL215C_subunit [mitochondrion] => YDL215C_subunit [cytoplasm]

4095. Importing YDL236W into n
   YDL236W_peptide [cytoplasm] => YDL236W_peptide [nucleus]

4096. export YDL236W subunit from n
   YDL236W_subunit [nucleus] => YDL236W_subunit [cytoplasm]

4097. YDL245C_Post_translation_PSTA_sec_BIP_NEFS_complex
   14 H2O [cytoplasm] + 14 ATP [cytoplasm] + YDL245C_translocate_3 [cytoplasm] => 14 H+ [cytoplasm] + 14 phosphate [cytoplasm] + 14 ADP [cytoplasm] + YDL245C [endoplasmic reticulum]

4098. YDL245C_Survaliancecplx formation of misfoled protein_Yos9p_Hrd1p_Hrd3p
   8 Ubiquitin_for_Transfer [cytoplasm] + YDL245C_misf_G5 [endoplasmic reticulum] => 8 Ubiquitin [cytoplasm] + YDL245C_misf_G6 [cytoplasm]

4099. YDL245C_COPII_common_ERGLA_Sec12p_Sar1p_Sec23p_Sec24p_Erv29p COPII formation
   YDL245C_COP_coated [endoplasmic reticulum] => YDL245C_COP_coated [cytoplasm]

4100. YDL245C_COPII_common_ERGLA_Ypt1p_Uso1p_bug1p_Bet3p_Bet5p_Trs20p_Trs23p_Trs31p_Trs33p COPII fusion
   H2O [cytoplasm] + GTP [cytoplasm] + YDL245C_COP_coated [cytoplasm] => H+ [cytoplasm] + phosphate [cytoplasm] + GDP [cytoplasm] + YDL245C [Golgi]

4101. YDL245C mature LDSV Arf1p Sec3p Sec5p Sec6p Sec8p Sec10p Sec15p Exo70p Exo84p Sec4p Chc1p Clc1p
   H2O [cytoplasm] + GTP [cytoplasm] + YDL245C_mature [Golgi] => H+ [cytoplasm] + phosphate [cytoplasm] + GDP [cytoplasm] + YDL245C_folding [cell envelope]

4102. r_1134_1_complex_formation
   YDL245C_folding [cell envelope] => r_1134_1_complex [cytoplasm]

4103. r_1139_1_complex_formation
   YDL245C_folding [cell envelope] => r_1139_1_complex [cytoplasm]

4104. r_1166_1_complex_formation
   YDL245C_folding [cell envelope] => r_1166_1_complex [cytoplasm]

4105. r_1717_1_fwd_complex_formation
   YDL245C_folding [cell envelope] => r_1717_1_fwd_complex [cytoplasm]

4106. r_1717_1_rvs_complex_formation
   YDL245C_folding [cell envelope] => r_1717_1_rvs_complex [cytoplasm]

4107. r_1908_1_fwd_complex_formation
   YDL245C_folding [cell envelope] => r_1908_1_fwd_complex [cytoplasm]

4108. r_1908_1_rvs_complex_formation
   YDL245C_folding [cell envelope] => r_1908_1_rvs_complex [cytoplasm]

4109. r_1910_1_fwd_complex_formation
   YDL245C_folding [cell envelope] => r_1910_1_fwd_complex [cytoplasm]

4110. r_1910_1_rvs_complex_formation
   YDL245C_folding [cell envelope] => r_1910_1_rvs_complex [cytoplasm]

4111. r_2105_1_fwd_complex_formation
   YDL245C_folding [cell envelope] => r_2105_1_fwd_complex [cytoplasm]

4112. r_2105_1_rvs_complex_formation
   YDL245C_folding [cell envelope] => r_2105_1_rvs_complex [cytoplasm]

4113. r_4395_1_fwd_complex_formation
   YDL245C_folding [cell envelope] => r_4395_1_fwd_complex [cytoplasm]

4114. r_4395_1_rvs_complex_formation
   YDL245C_folding [cell envelope] => r_4395_1_rvs_complex [cytoplasm]

4115. YDL247W_Post_translation_PSTA_sec_BIP_NEFS_complex
   15 H2O [cytoplasm] + 15 ATP [cytoplasm] + YDL247W_translocate_3 [cytoplasm] => 15 H+ [cytoplasm] + 15 phosphate [cytoplasm] + 15 ADP [cytoplasm] + YDL247W [endoplasmic reticulum]

4116. YDL247W_Survaliancecplx formation of misfoled protein_Yos9p_Hrd1p_Hrd3p
   8 Ubiquitin_for_Transfer [cytoplasm] + YDL247W_misf_G5 [endoplasmic reticulum] => 8 Ubiquitin [cytoplasm] + YDL247W_misf_G6 [cytoplasm]

4117. YDL247W_COPII_common_ERGLA_Sec12p_Sar1p_Sec23p_Sec24p_Erv29p COPII formation
   YDL247W_COP_coated [endoplasmic reticulum] => YDL247W_COP_coated [cytoplasm]

4118. YDL247W_COPII_common_ERGLA_Ypt1p_Uso1p_bug1p_Bet3p_Bet5p_Trs20p_Trs23p_Trs31p_Trs33p COPII fusion
   H2O [cytoplasm] + GTP [cytoplasm] + YDL247W_COP_coated [cytoplasm] => H+ [cytoplasm] + phosphate [cytoplasm] + GDP [cytoplasm] + YDL247W [Golgi]

4119. YDL247W mature LDSV Arf1p Sec3p Sec5p Sec6p Sec8p Sec10p Sec15p Exo70p Exo84p Sec4p Chc1p Clc1p
   H2O [cytoplasm] + GTP [cytoplasm] + YDL247W_mature [Golgi] => H+ [cytoplasm] + phosphate [cytoplasm] + GDP [cytoplasm] + YDL247W_folding [cell envelope]

4120. r_1166_2_complex_formation
   YDL247W_folding [cell envelope] => r_1166_2_complex [cytoplasm]

4121. r_1227_2_complex_formation
   YDL247W_folding [cell envelope] => r_1227_2_complex [cytoplasm]

4122. Importing YDR009W into n
   YDR009W_peptide [cytoplasm] => YDR009W_peptide [nucleus]

4123. export YDR009W subunit from n
   YDR009W_subunit [nucleus] => YDR009W_subunit [cytoplasm]

4124. Importing YDR019C into m
   YDR019C_peptide [cytoplasm] => YDR019C_peptide [mitochondrion]

4125. export YDR019C subunit from m
   YDR019C_subunit [mitochondrion] => YDR019C_subunit [cytoplasm]

4126. Importing YDR035W into n
   YDR035W_peptide [cytoplasm] => YDR035W_peptide [nucleus]

4127. export YDR035W subunit from n
   YDR035W_subunit [nucleus] => YDR035W_subunit [cytoplasm]

4128. Importing YDR036C into m
   YDR036C_peptide [cytoplasm] => YDR036C_peptide [mitochondrion]

4129. export YDR036C subunit from m
   YDR036C_subunit [mitochondrion] => YDR036C_subunit [cytoplasm]

4130. YDR038C_Post_translation_PSTA_sec_BIP_NEFS_complex
   27 H2O [cytoplasm] + 27 ATP [cytoplasm] + YDR038C_translocate_3 [cytoplasm] => 27 H+ [cytoplasm] + 27 phosphate [cytoplasm] + 27 ADP [cytoplasm] + YDR038C [endoplasmic reticulum]

4131. YDR038C_Survaliancecplx formation of misfoled protein_Yos9p_Hrd1p_Hrd3p
   8 Ubiquitin_for_Transfer [cytoplasm] + YDR038C_misf_G5 [endoplasmic reticulum] => 8 Ubiquitin [cytoplasm] + YDR038C_misf_G6 [cytoplasm]

4132. YDR038C_COPII_common_ERGLA_Sec12p_Sar1p_Sec23p_Sec24p_Erv29p COPII formation
   YDR038C_COP_coated [endoplasmic reticulum] => YDR038C_COP_coated [cytoplasm]

4133. YDR038C_COPII_common_ERGLA_Ypt1p_Uso1p_bug1p_Bet3p_Bet5p_Trs20p_Trs23p_Trs31p_Trs33p COPII fusion
   H2O [cytoplasm] + GTP [cytoplasm] + YDR038C_COP_coated [cytoplasm] => H+ [cytoplasm] + phosphate [cytoplasm] + GDP [cytoplasm] + YDR038C [Golgi]

4134. YDR038C mature LDSV Arf1p Sec3p Sec5p Sec6p Sec8p Sec10p Sec15p Exo70p Exo84p Sec4p Chc1p Clc1p
   H2O [cytoplasm] + GTP [cytoplasm] + YDR038C_mature [Golgi] => H+ [cytoplasm] + phosphate [cytoplasm] + GDP [cytoplasm] + YDR038C_folding [cell envelope]

4135. r_4224_1_complex_formation
   YDR038C_folding [cell envelope] => r_4224_1_complex [cytoplasm]

4136. YDR039C_Post_translation_PSTA_sec_BIP_NEFS_complex
   27 H2O [cytoplasm] + 27 ATP [cytoplasm] + YDR039C_translocate_3 [cytoplasm] => 27 H+ [cytoplasm] + 27 phosphate [cytoplasm] + 27 ADP [cytoplasm] + YDR039C [endoplasmic reticulum]

4137. YDR039C_Survaliancecplx formation of misfoled protein_Yos9p_Hrd1p_Hrd3p
   8 Ubiquitin_for_Transfer [cytoplasm] + YDR039C_misf_G5 [endoplasmic reticulum] => 8 Ubiquitin [cytoplasm] + YDR039C_misf_G6 [cytoplasm]

4138. YDR039C_COPII_common_ERGLA_Sec12p_Sar1p_Sec23p_Sec24p_Erv29p COPII formation
   YDR039C_COP_coated [endoplasmic reticulum] => YDR039C_COP_coated [cytoplasm]